# Flavin Biosynthesis (SMP0460841)

Organism: Aeromonas media WS
Category: Metabolite Pathway / Metabolic
Propagated by homology from SMP0001985

## Summary
The process of flavin biosynthesis starts with GTP being metabolized by interacting with 3 molecules of water through a GTP cyclohydrolase resulting in a release of formic acid, a pyrophosphate, two hydrog ions and 2,5-diamino-6-(5-phospho-D-ribosylamino)pyrimidin-4(3H)-one or 2,5-Diamino-6-hydroxy-4-(5-phosphoribosylamino)pyrimidine. Either of these compounds interacts with a water molecule and a hydrogen ion through a fused diaminohydroxyphosphoribosylaminopyrimidine deaminase / 5-amino-6-(5-phosphoribosylamino)uracil reductase resulting in an ammonium and 5-amino-6-(5-phospho-D-ribosylamino)uracil. This compound then interacts with a hydrogen ion through a NADPH dependent fused diaminohydroxyphosphoribosylaminopyrimidine deaminase / 5-amino-6-(5-phosphoribosylamino)uracil reductase resulting in the release of a NADP and a 5-amino-6-(5-phospho-D-ribitylamino)uracil. This compound then interacts with a water molecule through a 5-amino-6-(5-phospho-D-ribitylamino)uracil phosphatase resulting in a release of a phosphate, and a 5-amino-6-(D-ribitylamino)uracil. D-ribulose 5-phosphate interacts with a3,4-dihydroxy-2-butanone 4-phosphate synthase resulting in the release of formic acid, a hydrogen ion and 1-deoxy-L-glycero-tetrulose 4-phosphate. A 5-amino-6-(D-ribitylamino)uracil and 1-deoxy-L-glycero-tetrulose 4-phosphate interact through a 6,7-dimethyl-8-ribityllumazine synthase resulting in the release of 2 water molecules, a phosphate, a hydrogen ion and a 6,7-dimethyl-8-(1-D-ribityl)lumazine. The latter compound then interacts with a hydrogen ion through a riboflavin synthase resulting in the release of a riboflavin and a 5-amino-6-(d-ribitylamino)uracil. The riboflavin is then phosphorylated through an ATP dependent riboflavin kinase resulting in the release of a ADP, a hydrogen ion and a FLAVIN MONONUCLEOTIDE. The flavin mononucleotide interad with a hydrogen ion and an ATP through the riboflavin kinase resulting in the release of a pyrophosphate and Flavin Adenine dinucleotide. This compound is then exported into the periplasm through a FMN/FAD exporter.